Nitrogen cycle - Dechloromonas sp. HYN0024
KEGG pathway dey01310
Organism: Dechloromonas sp. HYN0024 (Prokaryotes > Bacteria > Betaproteobacteria > Dechloromonas)
Genes are placed on KEGG's reference pathway by orthology. The organism may not use every step.
Class: Pathway map

[Denitrification, nitrate => nitrogen (module M00529, complete in this genome)]
1. Nitrate => Nitrite. Nitrite + Acceptor + H2O <=> Nitrate + Reduced acceptor (R00798, EC 1.7.99.-). Catalysed by assimilatory nitrate reductase catalytic subunit: HYN24_03735; nitrate reductase (cytochrome): napA (HYN24_12940); nitrate reductase (cytochrome), electron transfer subunit: HYN24_12935.
* Alternative to step 1: Nitrate => Nitrite. 2 Ferrocytochrome + Nitrate <=> 2 Ferricytochrome + Nitrite + H2O (R03071, EC 1.9.6.1). Catalysed by nitrate reductase (cytochrome): napA.
2. Nitrite => Nitric oxide. Nitric oxide + H2O + Ferricytochrome c <=> Nitrite + Ferrocytochrome c + H+ (R00783, EC 1.7.2.1). Catalysed by nitrite reductase (NO-forming) / hydroxylamine reductase: HYN24_11670. Alternatively: Nitric oxide + H2O + Oxidized azurin <=> Nitrite + Reduced azurin + H+ (R00785, EC 1.7.2.1). Catalysed by nitrite reductase (NO-forming) / hydroxylamine reductase: HYN24_11670.
3. Nitric oxide => Nitrous oxide. 2 Nitric oxide + 2 Ferrocytochrome c + 2 H+ <=> Nitrous oxide + 2 Ferricytochrome c + H2O (R00294, EC 1.7.2.5). Catalysed by nitric oxide reductase subunit C: HYN24_04095; nitric oxide reductase subunit B: HYN24_04090.
4. Nitrous oxide => Nitrogen. Nitrogen + 2 Ferricytochrome c + H2O <=> Nitrous oxide + 2 Ferrocytochrome c + 2 H+ (R02804, EC 1.7.2.4). Catalysed by nitrous-oxide reductase: nosZ (HYN24_05995).

[Further reactions]
* Nitrogen => Ammonia. 16 ATP + Nitrogen + 8 Reduced ferredoxin + 8 H+ + 16 H2O <=> 16 Orthophosphate + 16 ADP + 8 Oxidized ferredoxin + 2 Ammonia + Hydrogen (R05185, EC 1.18.6.1). Catalysed by nitrogenase molybdenum-iron protein alpha chain: nifD (HYN24_06705); nitrogenase iron protein NifH: nifH (HYN24_06710); nitrogenase molybdenum-iron protein beta chain: nifK (HYN24_06700).
* Nitrite => Ammonia. Ammonia + 3 NAD+ + 2 H2O <=> Nitrite + 3 NADH + 3 H+ (R00787, EC 1.7.1.4). Catalysed by nitrite reductase [NAD(P)H] small subunit: nirD (HYN24_03750), nirD (HYN24_05190); nitrite reductase [NAD(P)H] large subunit: HYN24_03745, HYN24_05195.

[Modules complete in this genome]
* Denitrification, nitrate => nitrogen (M00529)
* Assimilatory nitrate reduction, nitrate => ammonia (M00531)
* Nitrogen fixation, nitrogen => ammonia (M00175)
